One subsystem of AGORA2 Escherichia coli P0304816 8, a genome-scale metabolic model of Escherichia coli P0304816 8, version 2.01: 6 reactions and 3 genes.

1. carbamate hydro-lyase, EC 4.2.1.104
   Cyanate + H2O -> Carbamate  (cytosol)
   Genes: ECP03048168_RS01715

2. carbamate hydro-lyase, EC 4.2.1.104
   Carbamate + 2 H+ <-> CO2 + Ammonium  (cytosol)
   Genes: ECP03048168_RS01715

3. Cyanate C-N-lyase
   Cyanate + H+ + Bicarbonate <-> Carbamate + CO2  (cytosol)
   Genes: ECP03048168_RS01715

4. nitric oxide dioxygenase, EC 1.14.12.17
   NADH + 2 Nitric oxide + 2 O2 -> H+ + NAD+ + 2 Nitrate  (cytosol)
   Genes: 1116184.3.2657_88.peg

5. nitric oxide dioxygenase, EC 1.14.12.17
   NADPH + 2 Nitric oxide + 2 O2 -> H+ + NADP+ + 2 Nitrate  (cytosol)
   Genes: 1116184.3.2657_88.peg

6. Ureidoglycolate hydrolase, EC 3.5.3.19
   H2O + 2 H+ + (-)-Ureidoglycolate -> CO2 + glyoxylate + 2 Ammonium  (cytosol)
   Genes: ECP03048168_RS02550

Subsystem: Nitrogen metabolism